Gut microbiome atlas model msp_0127: Peptidoglycan biosynthesis
Organism: Ruminococcus sp. CAG:353 & sp. 2789STDY5834938 (metagenomic species pangenome msp_0127)
9 reactions.
The model file names no subsystems; reactions are grouped by the subsystem or pathway that their identifiers have in BiGG, VMH, KEGG or MetaCyc, so a group may be only a fragment of its pathway.

1. UDP-N-acetylmuramoyl-L-alanyl-D-glutamyl-L-lysine:alanyl-D-alanine (rxn03140), EC 6.3.2.10
   ATP + Ala-Ala + UDP-N-acetylmuramoyl-L-alanyl-D-glutamyl-L-lysine -> ADP + Phosphate + H+ + UDP-N-acetylmuramoyl-L-alanyl-D-glutamyl-L-lysyl-D-alanyl-D-alanine  (cytosol)

2. ATP:undecaprenol phosphotransferase (rxn03900), EC 2.7.1.66
   ATP + Undecaprenol -> ADP + Undecaprenylphosphate  (cytosol)

3. UDPMurAc(oyl-L-Ala-D-gamma-Glu-L-Lys-D-Ala-D-Ala):undecaprenyl- (rxn03903), EC 2.7.8.13
   Undecaprenylphosphate + UDPMurAc(oyl-L-Ala-D-gamma-Glu-L-Lys-D-Ala-D-Ala) <-> UMP + MurAc(oyl-L-Ala-D-gamma-Glu-L-Lys-D-Ala-D-Ala)-diphospho- undecaprenol  (cytosol)

4. UDPMurAc(oyl-L-Ala-D-gamma-Glu-L-Lys-D-Ala-D-Ala):undecaprenyl- (rxn03904), EC 2.7.8.13
   Undecaprenylphosphate + UDP-N-acetylmuramoyl-L-alanyl-D-glutamyl-6-carboxy-L-lysyl-D-alanyl- D-alanine <-> UMP + Undecaprenyl-diphospho-N-acetylmuramoyl-L-alanyl-D-glutamyl-meso-2-6-diaminopimeloyl-D-alanyl-D-alanine  (cytosol)

5. UDP-N-acetylglucosamine-N-acetylmuramyl-(pentapeptide)pyrophosphoryl-undecaprenol N-acetylglucosamine transferase (rxn03408), EC 2.4.1.227
   UDP-N-acetylglucosamine + Undecaprenyl-diphospho-N-acetylmuramoyl-L-alanyl-D-glutamyl-meso-2-6-diaminopimeloyl-D-alanyl-D-alanine <-> UDP + Undecaprenyl-diphospho-N-acetylmuramoyl--N-acetylglucosamine-L-ala-D-glu-meso-2-6-diaminopimeloyl-D-ala-D-ala  (cytosol)

6. UDP-N-acetylglucosamine-N-acetylmuramyl-(pentapeptide)pyrophosphoryl-undecaprenol N-acetylglucosamine transferase (rxn03933), EC 2.4.1.227
   UDP-N-acetylglucosamine + MurAc(oyl-L-Ala-D-gamma-Glu-L-Lys-D-Ala-D-Ala)-diphospho- undecaprenol <-> UDP + Undecaprenyl-diphospho-N-acetylmuramoyl-(N-acetylglucosamine)-L-alanyl-gamma-D-glutamyl-L-lysyl-D-alanyl-D-alanine  (cytosol)

7. Undecaprenyl-diphospho-N-acetylmuramoyl-(N-acetylglucosamine)- (rxn03407), EC 6.3.1.2
   ATP + NH3 + Undecaprenyl-diphospho-N-acetylmuramoyl-(N-acetylglucosamine)-L-alanyl-gamma-D-glutamyl-L-lysyl-D-alanyl-D-alanine -> ADP + Phosphate + H+ + Undecaprenyl-diphospho-N-acetylmuramoyl-(N-acetylglucosamine)-L-alanyl-D-isoglutaminyl-L-lysyl-D-alanyl-D-alanine  (cytosol)

8. Undecaprenyl-diphosphate phosphohydrolase (rxn03901), EC 3.6.1.27
   H2O + Bactoprenyl diphosphate -> Phosphate + H+ + Undecaprenylphosphate  (cytosol)

9. L-alanyl-tRNA:undecaprenyl-diphospho-N-acetylmuramoyl-(N-acetylglucosamine)-L-alanyl-gamma-D-glutamyl-L-lysyl-(L-alanyl)-D-alanyl-D-alanine alanyltransferase (rxn14219), EC 2.3.2.-
   L-Alanyl-tRNA + Undecaprenyl-diphospho-N-acetylmuramoyl-(N-acetylglucosamine)-L-alanyl-gamma-D-glutamyl-L-lysyl-(L-alanyl)-D-alanyl-D-alanine <-> tRNA(Ala) + Undecaprenyl-diphospho-N-acetylmuramoyl-(N-acetylglucosamine)-L-alanyl-gamma-D-glutamyl-L-lysyl-(L-alanyl-L-alanyl)-D-alanyl-D-alanine  (cytosol)